Pyrimidine catabolism in Streptococcus pneumoniae GA07643
Subsystem of AGORA2 Streptococcus pneumoniae GA07643, a genome-scale metabolic model of Streptococcus pneumoniae GA07643, version 2.01. It holds 6 reactions and 5 genes.

1. DCMP Deaminase (DCMPDA), EC 3.5.4.12
   dCMP + H2O + H+ ⇌ dUMP + Ammonium  (cytosol)
   Genes: SPAR14_RS06530

2. Deoxycytidine Deaminase (DCYTD), EC 3.5.4.5
   Deoxycytidine + H2O + H+ → Deoxyuridine + Ammonium  (cytosol)
   Genes: SPAR14_RS06995

3. DUTP Diphosphatase (DUTPDP), EC 3.6.1.-, 3.6.1.23, 3.6.1.9
   dUTP + H2O → dUMP + H+ + Diphosphate  (cytosol)
   Genes: SPAR14_RS03310

4. Cytidine Deaminase (CYTD), EC 3.5.4.5
   Cytidine + H2O + H+ → Ammonium + Uridine  (cytosol)
   Genes: SPAR14_RS06995

5. Pyrimidine-Nucleoside Phosphorylase (Uracil) (PYNP2r), EC 2.4.2.2, 2.4.2.3
   phosphate + Uridine ⇌ alpha-D-Ribose 1-phosphate + uracil  (cytosol)
   Genes: SPAR14_RS06985 or SPAR14_RS03560

6. pyrimidine nucleoside phosphorylase cytosine (PYNP1r), EC 2.4.2.2
   cytosine + alpha-D-Ribose 1-phosphate ⇌ Cytidine + phosphate  (cytosol)
   Genes: SPAR14_RS06985